Ecoli_WT_BlockedRemoved (lasillje/MSC-Thermo): Reactions with no subsystem
Organism: an organism or community that the file does not name
47 reactions.

reaction | equation | compartment | EC | gene rule | PMID
ALATAD2 | ala-D + Pyridoxal 5'-phosphate + 0.049514 H+ <-> Pyridoxamine 5'-phosphate + Pyruvate | cytosol | - | - | -
ALATAL2 | ala-L + Pyridoxal 5'-phosphate + 0.049514 H+ <-> Pyridoxamine 5'-phosphate + Pyruvate | cytosol | - | - | -
ALATAL | 2-Oxoglutarate + ala-L <-> glu-L + Pyruvate | cytosol | - | - | -
biomass | 0.05 5-Methyltetrahydrofolate + 5e-05 Acetyl-CoA + 0.488 ala-L + 0.001 AMP C10H12N5O7P + 0.281 arg-L + 0.229 asn-L + 0.229 asp-L + 54.1352 ATP C10H12N5O13P3 + 0.000129 clpnEC + 6e-06 CoA + 0.126 CTP C9H12N3O14P3 + 0.087 cys-L + 0.0247 DATP C10H12N5O12P3 + 0.0254 DCTP C9H12N3O13P3 + 0.0254 DGTP C10H12N5O13P3 + 0.0247 DTTP C10H13N2O14P3 + 1e-05 FAD + 0.25 gln-L + 0.25 glu-L + 0.582 Glycine + 0.154 Glycogen C6H10O5 + 0.203 GTP C10H12N5O14P3 + 53.95 H2O + 0.09 his-L + 0.276 ile-L + 0.428 leu-L + 0.0084 lpsEC + 0.326 lys-L + 0.146 met-L + 0.00215 NAD+ + 5e-05 NADH + 0.00013 NADP+ + 0.0004 NADPH + 0.001935 peEC + 0.0276 peptidoEC + 0.000464 pgEC + 0.176 phe-L + 0.21 pro-L + 5.2e-05 psEC + 0.035 Putrescine + 0.205 ser-L + 0.007 Spermidine + 3e-06 Succinyl-CoA + 0.241 thr-L + 0.054 trp-L + 0.131 tyr-L + 0.003 UDPglucose + 0.136 UTP C9H11N2O15P3 + 0.402 val-L <-> 53.95 ADP C10H12N5O10P2 + 53.952 Phosphate + 0.7302 Diphosphate + Biomass: total + 60.3217 H+ | cytosol | - | - | -
LDHD | lac-D + NAD+ <-> NADH + Pyruvate + H+ | cytosol | - | - | -
LDHD2 | lac-D + Ubiquinone-8 <-> Pyruvate + Ubiquinol-8 | cytosol | - | - | -
L-LACD2 | lac-L + Ubiquinone-8 <-> Pyruvate + Ubiquinol-8 | cytosol | - | - | -
L-LACD3 | lac-L + Menaquinone 8 <-> Menaquinol 8 + Pyruvate | cytosol | - | - | -
SERDD | ser-D + 0.0601212 H+ <-> Ammonia + Pyruvate | cytosol | - | - | -
SERDL | ser-L + 0.0601212 H+ <-> Ammonia + Pyruvate | cytosol | - | - | -
VPAMT | 3-Methyl-2-oxobutanoate + ala-L <-> Pyruvate + val-L | cytosol | - | - | -
alltn | Allantoin + H2O <-> Allantoate + 2 H+ | cytosol | - | - | -
AMANAPE | N-Acetyl-D-mannosamine 6-phosphate <-> N-Acetyl-D-glucosamine 6-phosphate | cytosol | - | - | -
ATPHYD | ATP C10H12N5O13P3 + H2O <-> ADP C10H12N5O10P2 + Phosphate + H+ | cytosol | - | - | -
cytd | Cytidine + H2O + 0.0586234 H+ <-> Ammonia + Uridine | cytosol | - | - | -
DHQD | 3-Dehydroquinate <-> 3-Dehydroshikimate + H2O | cytosol | - | - | -
histd | H2O + L-Histidinol + 2 NAD+ <-> his-L + 2 NADH + 2.14937 H+ | cytosol | - | - | -
IPDDIi | Isopentenyl diphosphate <-> Dimethylallyl diphosphate | cytosol | - | - | -
KARA1i | (S)-2-Acetolactate + NADPH + H+ <-> (R)-2,3-Dihydroxy-3-methylbutanoate + NADP+ | cytosol | - | - | -
KARA2i | (S)-2-Aceto-2-hydroxybutanoate + NADPH + H+ <-> (R)-2,3-Dihydroxy-3-methylpentanoate + NADP+ | cytosol | - | - | -
LCAD | H2O + lald-L + NAD+ <-> lac-L + NADH + 2 H+ | cytosol | - | - | -
LCAR | lald-L + NADH + H+ <-> (S)-Propane-1,2-diol + NAD+ | cytosol | - | - | -
NNAT | ATP C10H12N5O13P3 + Nicotinate D-ribonucleotide + 0.11054 H+ <-> Deamino-NAD+ + Diphosphate | cytosol | - | - | -
PASYNEC | Glycerol 3-phosphate + 0.14 Cis-hexadec-9-enoyl-[acyl-carrier protein] (n-C16:1) + 0.04 Myristoyl-ACP (n-C14:0ACP) + Cis-octadec-11-enoyl-[acyl-carrier protein] (n-C18:1) + 0.72 Palmitoyl-ACP (n-C16:0ACP) + 0.1 Cis-tetradec-7-enoyl-[acyl-carrier protein] (n-C14:1) <-> 2 ACP + 0.02 paEC + 42 H+ | cytosol | - | - | -
CDAPPAEC | 0.02 cdpdag1 + H2O <-> CMP C9H12N3O8P + 0.02 paEC + 2 H+ | cytosol | - | - | -
LPSSYNEC | 3 adphep-LD + 2 CDPethanolamine C11H19N4O11P2 + 3 CMP-3-deoxy-D-manno-octulosonate + KDO(2)-lipid (A) + 2 UDPglucose <-> 3 ADP C10H12N5O10P2 + 2 CDP C9H12N3O11P2 + 3 CMP C9H12N3O8P + lpsEC + 2 UDP C9H11N2O12P2 + 17 H+ | cytosol | - | - | -
PEPTEC | CMP C9H12N3O8P + 0.02 peEC + H+ <-> 0.02 12dgrEC + CDPethanolamine C11H19N4O11P2 | cytosol | - | - | -
DAGKEC | 0.02 12dgrEC + ATP C10H12N5O13P3 <-> ADP C10H12N5O10P2 + 0.02 paEC + 3 H+ | cytosol | - | - | -
DASYNEC | CTP C9H12N3O14P3 + 0.02 paEC + 0.11054 H+ <-> 0.02 cdpdag1 + Diphosphate | cytosol | - | - | -
PGSAEC | 0.02 cdpdag1 + Glycerol 3-phosphate <-> CMP C9H12N3O8P + 0.02 pgpEC + 2 H+ | cytosol | - | - | -
PSSAEC | 0.02 cdpdag1 + ser-L + 0.168064 H+ <-> CMP C9H12N3O8P + 0.02 psEC | cytosol | - | - | -
PSDEC | 0.02 psEC + H2O + H+ <-> co2tot + 0.02 peEC | cytosol | - | - | -
ACCOACr | Acetyl-CoA + ATP C10H12N5O13P3 + co2tot <-> ADP C10H12N5O10P2 + Malonyl CoA C24H33N7O19P3S + Phosphate + H+ | cytosol | - | - | -
TESTAKGDH | 2-Oxoglutarate + CoA + NAD+ + H2O <-> co2tot + NADH + Succinyl-CoA + H+ | cytosol | - | - | -
PGPPEC | H2O + 0.02 pgpEC + 2 H+ <-> 0.02 pgEC + Phosphate | cytosol | - | - | -
CLPNSEC | 0.04 pgEC <-> 0.02 clpnEC + Glycerol | cytosol | - | - | -
PAPAEC | H2O + 0.02 paEC + 2 H+ <-> 0.02 12dgrEC + Phosphate | cytosol | - | - | -
PFK2 | ATP C10H12N5O13P3 + tag6p-D <-> ADP C10H12N5O10P2 + tagdp-D + 1.12566 H+ | cytosol | - | - | -
ppa | H2O + Diphosphate <-> 2 Phosphate + 0.11054 H+ | cytosol | - | - | -
PRMICIi | 1-(5-Phosphoribosyl)-5-[(5-phosphoribosylamino)methylideneamino]imidazole-4-carboxamide <-> 5-[(5-phospho-1-deoxyribulos-1-ylamino)methylideneamino]-1-(5-phosphoribosyl)imidazole-4-carboxamide | cytosol | - | - | -
PSPL | H2O + pser-L + 0.049028 H+ <-> Phosphate + ser-L | cytosol | - | - | -
RBKL1 | ATP C10H12N5O13P3 + rbl-L <-> ADP C10H12N5O10P2 + ru5p-L + H+ | cytosol | - | - | -
SUCD | Ubiquinone-8 + Succinate <-> Ubiquinol-8 + Fumarate | cytosol | - | - | -
fum | Fumarate + H2O <-> mal-L | cytosol | - | - | -
TESTNADTRHD | NAD+ + NADPH <-> NADH + NADP+ | cytosol | - | - | -
THRDL | thr-L + 0.0395559 H+ <-> 2-Oxobutanoate + Ammonia | cytosol | - | - | -
XYLI2i | D-Fructose <-> glc-D | cytosol | - | - | -